# Cardiolipin Biosynthesis CL(i-12:0/18:2(9Z,11Z)/i-22:0/a-15:0) (SMP0049412, PW050320)

Organism: Homo sapiens
Category: Disease

## Summary
Cardiolipin (CL) is an important component of the inner mitochondrial membrane where it constitutes about 20% of the total lipid composition. It is essential for the optimal function of numerous enzymes that are involved in mitochondrial energy metabolism. (Wikipedia) Cardiolipin biosynthesis occurs mainly in the mitochondria, but there also exists an alternative synthesis route for CDP-diacylglycerol that takes place in the endoplasmic reticulum. This second route may supplement this pathway. All membrane-localized enzymes are coloured dark green in the image. First, dihydroxyacetone phosphate (or glycerone phosphate) from glycolysis is used by the cytosolic enzyme glycerol-3-phosphate dehydrogenase [NAD(+)] to synthesize sn-glycerol 3-phosphate. Second, the mitochondrial outer membrane enzyme glycerol-3-phosphate acyltransferase esterifies an acyl-group to the sn-1 position of sn-glycerol 3-phosphate to form 1-acyl-sn-glycerol 3-phosphate (lysophosphatidic acid or LPA). Third, the enzyme 1-acyl-sn-glycerol-3-phosphate acyltransferase converts LPA into phosphatidic acid (PA or 1,2-diacyl-sn-glycerol 3-phosphate) by esterifying an acyl-group to the sn-2 position of the glycerol backbone. PA is then transferred to the inner mitochondrial membrane to continue cardiolipin synthesis. Fourth, magnesium-dependent phosphatidate cytidylyltransferase catalyzes the conversion of PA into CDP-diacylglycerol. Fifth, CDP-diacylglycerol--glycerol-3-phosphate 3-phosphatidyltransferase synthesizes phosphatidylglycerophosphate (PGP). Sixth, phosphatidylglycerophosphatase and protein-tyrosine phosphatase dephosphorylates PGP to form phosphatidylglycerol (PG). Last, cardiolipin synthase catalyzes the synthesis of cardiolipin by transferring a phosphatidyl group from a second CDP-diacylglycerol to PG. It requires a divalent metal cation cofactor. Newly synthesized cardiolipins undergo remodeling, a process carried out by the enzyme tafazzin. A mutated tafazzin gene disrupts this post-synthetic remodeling and causes Barth syndrome (BTHS), an X-linked human disease (PMID: 16973164). BTHS patients seem to lack acyl specificity and consequently, many potential cardiolipin species can exist (PMID: 16226238).

## Proteins
Phosphatidate cytidylyltransferase 2 (CDS2, O95674); Cardiolipin synthase (CRLS1, Q9UJA2); CDP-diacylglycerol--glycerol-3-phosphate 3-phosphatidyltransferase, mitochondrial (PGS1, Q32NB8); Glycerol-3-phosphate acyltransferase 1, mitochondrial (GPAM, Q9HCL2); Glycerol-3-phosphate dehydrogenase [NAD(+)], cytoplasmic (GPD1, P21695); Phosphatidylglycerophosphatase and protein-tyrosine phosphatase 1 (PTPMT1, Q8WUK0); 1-acyl-sn-glycerol-3-phosphate acyltransferase epsilon (AGPAT5, Q9NUQ2)

## Metabolites
(9Z,11Z)-Octadecadienoyl-CoA; CDP-DG(i-12:0/18:2(9Z,11Z)); CDP-DG(i-22:0/a-15:0); CL(i-12:0/18:2(9Z,11Z)/i-22:0/a-15:0); Coenzyme A; Cytidine monophosphate; Cytidine triphosphate; Dihydroxyacetone phosphate; Glycerol 3-phosphate; Hydrogen Ion; Isododecanoyl-CoA; LPA(i-12:0/0:0); NAD; NADH; PA(i-12:0/18:2(9Z,11Z)); PG(i-12:0/18:2(9Z,11Z)); PGP(i-12:0/18:2(9Z,11Z)); Phosphate; Pyrophosphate; Water

## Reactions
1. NADH + Dihydroxyacetone phosphate + Hydrogen Ion => NAD + Glycerol 3-phosphate; enzyme: Glycerol-3-phosphate dehydrogenase [NAD(+)], cytoplasmic (GPD1)
2. Isododecanoyl-CoA + Glycerol 3-phosphate => Coenzyme A + LPA(i-12:0/0:0); enzyme: Glycerol-3-phosphate acyltransferase 1, mitochondrial (GPAM)
3. LPA(i-12:0/0:0) + (9Z,11Z)-Octadecadienoyl-CoA => Coenzyme A + PA(i-12:0/18:2(9Z,11Z)); enzyme: 1-acyl-sn-glycerol-3-phosphate acyltransferase epsilon (AGPAT5)
4. Cytidine triphosphate + PA(i-12:0/18:2(9Z,11Z)) => CDP-DG(i-12:0/18:2(9Z,11Z)) + Pyrophosphate; enzyme: Phosphatidate cytidylyltransferase 2 (CDS2); EC 2.7.7.41
5. CDP-DG(i-12:0/18:2(9Z,11Z)) + Glycerol 3-phosphate => Cytidine monophosphate + PGP(i-12:0/18:2(9Z,11Z)); enzyme: CDP-diacylglycerol--glycerol-3-phosphate 3-phosphatidyltransferase, mitochondrial (PGS1); EC 2.7.8.5
6. PGP(i-12:0/18:2(9Z,11Z)) + Water => PG(i-12:0/18:2(9Z,11Z)) + Phosphate; enzyme: Phosphatidylglycerophosphatase and protein-tyrosine phosphatase 1 (PTPMT1)
7. CDP-DG(i-22:0/a-15:0) + PG(i-12:0/18:2(9Z,11Z)) => Cytidine monophosphate + CL(i-12:0/18:2(9Z,11Z)/i-22:0/a-15:0); enzyme: Cardiolipin synthase (CRLS1)

## Linked pathways
Glycolysis via Dihydroxyacetone phosphate

## References
PMID 16678169, PMID 21173190, PMID 22409430, PMID 18238778, PMID 16460752, PMID 24549054, PMID 7772607, PMID 14702039, PMID 17974005